EMBL GEMs Bifidobacterium breve DSM 20213 JCM 1192: Histidine metabolism
Organism: Bifidobacterium breve DSM 20213 JCM 1192
10 reactions and 9 genes.
The model file names no subsystems; reactions are grouped by the subsystem or pathway that their identifiers have in BiGG, VMH, KEGG or MetaCyc, so a group may be only a fragment of its pathway.

1. Phosphoribosylpyrophosphate synthetase (PRPPS), EC 2.7.6.1
   ATP + Alpha-D-Ribose 5-phosphate ⇌ AMP + H+ + 5-Phospho-alpha-D-ribose 1-diphosphate  (cytosol)
   Genes: BBBR_RS03660

2. ATP phosphoribosyltransferase (ATPPRT), EC 2.4.2.17
   ATP + 5-Phospho-alpha-D-ribose 1-diphosphate → Diphosphate + 1-(5-Phosphoribosyl)-ATP  (cytosol)
   Genes: hisG

3. Phosphoribosyl-ATP pyrophosphatase (PRATPP), EC 3.6.1.31
   H2O + 1-(5-Phosphoribosyl)-ATP → H+ + Diphosphate + 1-(5-Phosphoribosyl)-AMP  (cytosol)
   Genes: BBBR_RS05020

4. Phosphoribosyl-AMP cyclohydrolase (PRAMPC), EC 3.5.4.19
   H2O + 1-(5-Phosphoribosyl)-AMP → 1-(5-Phosphoribosyl)-5-[(5-phosphoribosylamino)methylideneamino]imidazole-4-carboxamide  (cytosol)
   Genes: hisI

5. 1-(5-phosphoribosyl)-5-[(5-phosphoribosylamino)methylideneamino)imidazole-4-carboxamide isomerase (PRMICI), EC 5.3.1.16
   1-(5-Phosphoribosyl)-5-[(5-phosphoribosylamino)methylideneamino]imidazole-4-carboxamide ⇌ 5-[(5-phospho-1-deoxyribulos-1-ylamino)methylideneamino]-1-(5-phosphoribosyl)imidazole-4-carboxamide  (cytosol)
   Genes: priA

6. Imidazole-glycerol-3-phosphate synthase (IG3PS), EC 4.1.3.-
   L-Glutamine + 5-[(5-phospho-1-deoxyribulos-1-ylamino)methylideneamino]-1-(5-phosphoribosyl)imidazole-4-carboxamide → 5-Amino-1-(5-Phospho-D-ribosyl)imidazole-4-carboxamide + D-erythro-1-(Imidazol-4-yl)glycerol 3-phosphate + L-Glutamate + H+  (cytosol)
   Genes: hisF

7. Imidazoleglycerol-phosphate dehydratase (IGPDH), EC 4.2.1.19
   D-erythro-1-(Imidazol-4-yl)glycerol 3-phosphate → H2O + 3-(Imidazol-4-yl)-2-oxopropyl phosphate  (cytosol)
   Genes: hisB

8. Histidinol-phosphate transaminase (HSTPT), EC 2.6.1.9
   L-Glutamate + 3-(Imidazol-4-yl)-2-oxopropyl phosphate → 2-Oxoglutarate + L-Histidinol phosphate  (cytosol)
   Genes: BBBR_RS06810

9. Histidinol-phosphatase (HISTP), EC 3.1.3.15
   H2O + L-Histidinol phosphate → L-Histidinol + Phosphate  (cytosol)

10. Histidinol dehydrogenase (HISTD), EC 1.1.1.23
   H2O + L-Histidinol + 2 Nicotinamide adenine dinucleotide → 3 H+ + L-Histidine + 2 Nicotinamide adenine dinucleotide - reduced  (cytosol)
   Genes: hisD